Efferocytosis - Achromobacter sp. AONIH1
KEGG pathway achr04148
Organism: Achromobacter sp. AONIH1 (Prokaryotes > Bacteria > Betaproteobacteria > Achromobacter)
The steps and any description are KEGG's general ones. This genome's genes are matched to them by orthology.
Class: Cellular Processes > Transport and catabolism

Genes
  C2U31_27145: arginase [K01476; EC 3.5.3.1]
  rocF (C2U31_20595): arginase [K01476; EC 3.5.3.1]
  petA (C2U31_05810): ubiquinol-cytochrome c reductase iron-sulfur subunit [K00411; EC 7.1.1.8]
